Pathway: Nitrogen cycle - Edwardsiella sp. LADL05-105
KEGG pathway edl01310
Organism: Edwardsiella sp. LADL05-105 (Prokaryotes > Bacteria > Enterobacteria > Edwardsiella)
The steps and any description are KEGG's general ones. This genome's genes are matched to them by orthology.
Class: Pathway map

Dissimilatory nitrate reduction, nitrate => ammonia (module M00530, partly present)
1) Nitrate => Nitrite. Nitrite + Acceptor + H2O <=> Nitrate + Reduced acceptor (R00798, EC 1.7.99.-). Catalysed by nitrate reductase / nitrite oxidoreductase, alpha subunit: AAZ33_01140; nitrate reductase / nitrite oxidoreductase, beta subunit: narH (AAZ33_01135); nitrate reductase gamma subunit: narI (AAZ33_01125); nitrate reductase (cytochrome), electron transfer subunit: napB (AAZ33_05780). Alternatively: Nitrate + Hydroquinone <=> Nitrite + Quinone + H2O (R09497, EC 1.7.5.1). Catalysed by nitrate reductase / nitrite oxidoreductase, alpha subunit: AAZ33_01140; nitrate reductase / nitrite oxidoreductase, beta subunit: narH; nitrate reductase gamma subunit: narI.
2) Nitrite => Ammonia. Ammonia + 2 H2O + 6 Ferricytochrome c <=> Nitrite + 6 Ferrocytochrome c + 6 H+ (R05712, EC 1.7.2.2). Catalysed by nitrite reductase (cytochrome c-552): nrfA (AAZ33_14870).
